A KEGG organism pathway
Organism: Actinomyces sp. 432 (Prokaryotes > Bacteria > Actinomycetota > Actinomyces)
The steps and any description are KEGG's general ones. This genome's genes are matched to them by orthology.
Only part of this genome's gene assignments is listed here.

Reactions:
  Nitrate => Nitrite. Nitrite + Acceptor + H2O <=> Nitrate + Reduced acceptor (R00798, EC 1.7.99.-). Catalysed by nitrate reductase / nitrite oxidoreductase, beta subunit: narH (CWT12_04040); nitrate reductase gamma subunit: narI (CWT12_04030).
  Nitrate => Nitrite. Nitrate + Hydroquinone <=> Nitrite + Quinone + H2O (R09497, EC 1.7.5.1). Catalysed by nitrate reductase / nitrite oxidoreductase, beta subunit: narH; nitrate reductase gamma subunit: narI.
  Nitrite => Ammonia. Ammonia + 2 H2O + 6 Ferricytochrome c <=> Nitrite + 6 Ferrocytochrome c + 6 H+ (R05712, EC 1.7.2.2). Catalysed by cytochrome c nitrite reductase small subunit: nrfH (CWT12_11865).

This pathway is Nitrogen cycle - Actinomyces sp. 432.
KEGG pathway actz01310
Class: Pathway map

This map is essentially the same as map00910 Nitrogen metabolism, but an emphasis here is how chemical compounds are transformed as a biogeochemical cycle and how different microorganisms are involved in specific transformation processes represented by KEGG module M numbers. They include: nitrogen fixation of converting atmospheric nitrogen to ammonia by diazotrophs, such as Rhizobium and Klebsiella, nitrification or oxidation of ammonia to nitrite and nitrate by denitrifying bacteria, such as Nitrosospira, denitrification or reduction of nitrate ultimately to molecular nitrogen by denitrifying bacteria, such as Pseudomonas, dissimilatory nitrate reduction from nitrate to ammonia by many bacteria including Enterobacteria, and annamox or anaerobic ammonium oxidation for conversion of nitrite and ammonium ion directly to molecular nitrogen by certain Planctomycetota. In the nitrogen cycle, eukaryotes are involved only in the energy-consuming assimilatory nitrate reduction. More details of organism groups responsible for each transformation step can be viewed from Taxonomy mapping.
